One subsystem of Path2Models BMID000000142759, a genome-scale metabolic model of Sarcophilus harrisii: 20 reactions and 39 genes.
The model assigns no subsystems; reactions are grouped by the KEGG pathway of their KEGG reaction, so a group may be only a fragment of its pathway. Arrows are two-way because the pipeline did not curate directions.

1. D-fructose-1,6-bisphosphate D-glyceraldehyde-3-phosphate-lyase (glycerone-phosphate-forming), EC 4.1.2.13
   D-fructofuranose 1,6-bisphosphate(4-) <=> D-glyceraldehyde 3-phosphate + glycerone phosphate  (intracellular)
   Genes: ALDOB or ALDOC or ALDOA
   KEGG R01068, R01070

2. ATP:glycerone phosphotransferase, EC 2.7.1.29
   H(+) + ADP + glycerone phosphate <=> ATP + glycerone  (intracellular)
   Genes: TKFC
   KEGG R01011

3. ATP:D-fructose-6-phosphate 1-phosphotransferase, EC 2.7.1.11
   H(+) + D-fructofuranose 1,6-bisphosphate(4-) + ADP <=> ATP + beta-D-fructofuranose 6-phosphate(2-)  (intracellular)
   Genes: PFKM or PFKL or PFKP or LOC100932503 or LOC100932765
   KEGG R00756, R04779

4. D-Fructose-1,6-bisphosphate 1-phosphohydrolase, EC 3.1.3.11
   H2O + D-fructofuranose 1,6-bisphosphate(4-) <=> beta-D-fructofuranose 6-phosphate(2-) + phosphate  (intracellular)
   Genes: LOC100932503 or LOC100932765 or PFKM or PFKL or PFKP
   KEGG R00762, R04780

5. Acetate:CoA ligase (AMP-forming), EC 6.2.1.1
   diphosphate(3-) + AMP + acetyl-CoA(4-) <=> CoA + acetate + ATP  (intracellular)
   Genes: ACSS1 or ACSS2
   KEGG R00235

6. (S)-malate:NAD+ oxidoreductase, EC 1.1.1.299, 1.1.1.37, 1.1.1.38
   H(+) + NADH(2-) + oxaloacetate <=> NAD(+) + (S)-malate  (intracellular)
   Genes: MDH1 or MDH2
   KEGG R00342

7. 3-Phospho-D-glycerate:NAD+ 2-oxidoreductase, EC 1.1.1.95
   H(+) + NADH(2-) + 3-phospho-hydroxypyruvate <=> 3-phospho-D-glycerate + NAD(+)  (intracellular)
   Genes: PHGDH
   KEGG R01513

8. 2-Phospho-D-glycerate 2,3-phosphomutase, EC 5.4.2.1, 5.4.2.4
   3-phospho-D-glycerate <=> 2-phospho-D-glycerate  (intracellular)
   Genes: PGAM2 or BPGM or PGAM1
   KEGG R01518

9. 2-phospho-D-glycerate hydro-lyase (phosphoenolpyruvate-forming), EC 4.2.1.11
   H2O + phosphoenolpyruvate <=> 2-phospho-D-glycerate  (intracellular)
   Genes: ENO2 or LOC100924827 or LOC100925341 or ENO3
   KEGG R00658

10. D-Glycerate:NAD+ 2-oxidoreductase, EC 1.1.1.26, 1.1.1.29, 1.1.1.79, 1.1.1.81
   H(+) + NADH(2-) + 3-hydroxypyruvate <=> D-glycerate + NAD(+)  (intracellular)
   Genes: GRHPR
   KEGG R01388

11. methanol:NAD+ oxidoreductase, EC 1.1.1.244
   H(+) + NADH(2-) + formaldehyde <=> methanol + NAD(+)  (intracellular)
   Genes: CAT or PRDX6
   KEGG R00605

12. Methanol:oxygen oxidereductase, EC 1.1.3.13
   hydrogen peroxide + formaldehyde <=> methanol + dioxygen  (intracellular)
   Genes: CAT or PRDX6
   KEGG R00608

13. methanol:ferricytochrome-c oxidoreductase, EC 1.1.2.7
   2 H(+) + 2 ferrocytochrome c + formaldehyde <=> methanol + 2 ferricytochrome c  (intracellular)
   Genes: CAT or PRDX6
   KEGG R01146

14. 3-Phosphoserine:2-oxoglutarate aminotransferase, EC 2.6.1.52
   2-oxoglutarate + O-phospho-L-serine <=> 3-phospho-hydroxypyruvate + L-glutamate  (intracellular)
   Genes: PSAT1
   KEGG R04173

15. O-phospho-L-serine phosphohydrolase, EC 3.1.3.2, 3.1.3.26, 3.1.3.3, 3.1.3.8
   H2O + O-phospho-L-serine <=> L-serine + phosphate  (intracellular)
   Genes: PSPH
   KEGG R00582

16. L-Serine:glyoxylate aminotransferase, EC 2.6.1.45
   L-serine + glyoxylate <=> glycine + 3-hydroxypyruvate  (intracellular)
   Genes: AGXT
   KEGG R00588

17. 5,10-Methylenetetrahydrofolate:glycine hydroxymethyltransferase, EC 2.1.2.1
   (6R)-5,10-methylenetetrahydrofolate + H2O + glycine <=> L-serine + (6S)-5,6,7,8-tetrahydrofolate  (intracellular)
   Genes: SHMT2 or AMT
   KEGG R00945

18. phosphate:oxaloacetate carboxy-lyase (adding phosphate;phosphoenolpyruvate-forming), EC 4.1.1.31
   H(+) + oxaloacetate + phosphate <=> CO(2) + H2O + phosphoenolpyruvate  (intracellular)
   Genes: PCK2 or PCK1
   KEGG R00345

19. pyruvate:ferredoxin 2-oxidoreductase (CoA-acetylating), EC 1.2.7.-, 1.2.7.1
   H(+) + CO(2) + reduced ferredoxin + acetyl-CoA(4-) <=> CoA + oxidized ferredoxin + pyruvate  (intracellular)
   Genes: DLAT or PDHB or DLD or PDHX or PDHA1
   KEGG R01196

20. ATP:pyruvate,water phosphotransferase, EC 2.7.9.2
   H2O + pyruvate + ATP <=> 2 H(+) + AMP + phosphoenolpyruvate + phosphate  (intracellular)
   Genes: LOC100922208 or PKLR or PKM
   KEGG R00199

Genes: ALDOB, ALDOC, ALDOA, ENO2, LOC100924827, LOC100925341, ENO3, PGAM2, BPGM, PGAM1, PFKM, PFKL, PFKP, LOC100932503, LOC100932765, ACSS1, ACSS2, MDH1, MDH2, AGXT, PHGDH, PSAT1, PSPH, SHMT2, AMT, GRHPR, TKFC, CAT, PRDX6, DLAT, PDHB, DLD, PDHX, PDHA1, PCK2, PCK1, LOC100922208, PKLR, PKM

Subsystem: Methane metabolism